Allomuricauda_algicola (AuReMe/HoloInteract): Entner-Doudoroff pathway III (semi-phosphorylative)
Organism: Flagellimonas algicola
6 reactions and 10 genes.

1. phosphopyruvate hydratase
   2-phospho-D-glycerate <=> phosphoenolpyruvate + H2O  (cytosol)
   Genes: FGG15_RS08390

2. pyruvate kinase
   H+ + phosphoenolpyruvate + ADP => pyruvate + ATP  (cytosol)
   Genes: (FGG15_RS13720) or (FGG15_RS15260)

3. 2,3-bisphosphoglycerate-independent phosphoglycerate mutase
   2-phospho-D-glycerate <=> 3-phospho-D-glycerate  (cytosol)
   Genes: FGG15_RS16580

4. glucose 1-dehydrogenase
   D-glucopyranose + NADP+ => D-glucono-1,5-lactone + NADPH + H+  (cytosol)
   Genes: (FGG15_RS11170) or (FGG15_RS10335) or (FGG15_RS00750) or (FGG15_RS19055)

5. D-Glucono-1,5-lactone lactonohydrolase
   D-glucono-1,5-lactone + H2O => H+ + D-gluconate  (cytosol)

6. bifunctional 4-hydroxy-2-oxoglutarate aldolase/2-dehydro-3-deoxy-phosphogluconate aldolase
   2-dehydro-3-deoxy-D-gluconate 6-phosphate => pyruvate + D-glyceraldehyde 3-phosphate  (cytosol)
   Genes: (FGG15_RS07190) or (FGG15_RS08905)

Genes: FGG15_RS08390, FGG15_RS16580, FGG15_RS11170, FGG15_RS10335, FGG15_RS00750, FGG15_RS19055, FGG15_RS07190, FGG15_RS08905, FGG15_RS13720, FGG15_RS15260